bin.2 (chinnyy/Gapseq_sponge_MAGs): formaldehyde assimilation II (assimilatory RuMP Cycle)
Organism: an organism or community that the file does not name
4 reactions and 1 gene.

reaction | equation | compartment | EC | gene rule | PMID
rxn00786_c0: D-fructose-1,6-bisphosphate D-glyceraldehyde-3-phosphate-lyase (glycerone-phosphate-forming) | D-fructose-1,6-bisphosphate ⇌ Glycerone-phosphate + Glyceraldehyde3-phosphate | cytosol | 4.1.2.13, 4.1.2.7 | contig_16_1488270_1489250 | -
rxn01334_c0: Sedoheptulose 1,7-bisphosphate D-glyceraldehyde-3-phosphate-lyase | Sedoheptulose 1,7-bisphosphate ⇌ Glycerone-phosphate + D-Erythrose4-phosphate | cytosol | 4.1.2.13, 4.1.2.7 | contig_16_1488270_1489250 | -
rxn01870_c0: D-Fructose 1-phosphate D-glyceraldehyde-3-phosphate-lyase | D-fructose-1-phosphate ⇌ Glycerone-phosphate + D-Glyceraldehyde | cytosol | 4.1.2.13, 4.1.2.7 | contig_16_1488270_1489250 | -
rxn15116_c0: beta-D-fructose-1,6-bisphosphate D-glyceraldehyde-3-phosphate-lyase (glycerone-phosphate-forming) | 1,6-di-O-phosphonato-beta-D-fructofuranose ⇌ Glycerone-phosphate + Glyceraldehyde3-phosphate | cytosol | 4.1.2.13, 4.1.2.7 | contig_16_1488270_1489250 | -